One subsystem of RA10 (SystemsBioinformatics/pub-data), a genome-scale metabolic model of Pseudomonas putida KT2440: 8 reactions and 9 genes.

- D-ribulose 5-phosphate => 1-deoxy-L-glycero-tetrulose 4-phosphate + formate + H+ in the system. 3,4 dihydroxy-2-butanone-4-phosphate synthase;3,4-dihydroxy-2-butanone-4-phosphate synthase;3,4-dihydroxy-2-butanone 4-phosphate synthase (EC 4.1.99.12), encoded by PP_0516 or PP_0530 or PP_3813.
- 5-amino-6-(D-ribitylamino)uracil + 1-deoxy-L-glycero-tetrulose 4-phosphate => 6,7-dimethyl-8-(1-D-ribityl)lumazine + H+ + phosphate + 2 H2O in the system. 6,7-dimethyl-8-ribityllumazine synthase (EC 2.5.1.78), encoded by PP_0517.
- 2 6,7-dimethyl-8-(1-D-ribityl)lumazine + H+ => 5-amino-6-(D-ribitylamino)uracil + riboflavin in the system. riboflavine synthetase;riboflavin synthase;riboflaving synthase (EC 2.5.1.9), encoded by PP_0515 or PP_2916.
- ATP + riboflavin => ADP + FMN + H+ in the system. riboflavin kinase (EC 2.7.1.26), encoded by PP_0602.
- ATP + FMN + H+ => FAD + diphosphate in the system. FAD synthetase;FMN adenylyltransferase (EC 2.7.7.2), encoded by PP_0602.
- GTP + 3 H2O => 2,5-diamino-6-(5-phospho-D-ribosylamino)pyrimidin-4(3H)-one + formate + diphosphate + 2 H+ in the system. GTP cyclohydrolase II (EC 3.5.4.25), encoded by PP_0516 or PP_0522 or PP_3813.
- 2,5-diamino-6-(5-phospho-D-ribosylamino)pyrimidin-4(3H)-one + H+ + H2O => ammonium + 5-amino-6-(5-phospho-D-ribosylamino)uracil in the system. diaminohydroxyphosphoribosylaminopyrimidine deaminase (EC 3.5.4.26), encoded by PP_0514.
- 5-amino-6-(5-phospho-D-ribosylamino)uracil + NADPH + H+ => 5-amino-6-(5-phospho-D-ribitylamino)uracil + NADP+ in the system. 5-amino-6-(5-phosphoribosylamino)uracil reductase (EC 1.1.1.193), encoded by PP_0514.

Genes: PP_0602, PP_0514, PP_0517, PP_0515, PP_2916, PP_0516, PP_0530, PP_3813, PP_0522

Subsystem: flavin biosynthesis I (bacteria and plants)